Anaplerotic Reactions in Streptococcus pneumoniae R6
Subsystem of EMBL GEMs Streptococcus pneumoniae R6, a genome-scale metabolic model of Streptococcus pneumoniae R6. It holds 3 reactions and 3 genes.
The model file names no subsystems; reactions are grouped by the subsystem or pathway that their identifiers have in BiGG, VMH, KEGG or MetaCyc, so a group may be only a fragment of its pathway.

- H2O + Diphosphate -> H+ + 2 Phosphate in the cytosol. Inorganic diphosphatase (EC 3.6.1.1), encoded by NP_358585.1 or NP_358982.1.
- H2O + Inorganic triphosphate -> H+ + Phosphate + Diphosphate in the cytosol. Inorganic triphosphatase (EC 3.6.1.25), encoded by NP_358585.1.
- CO2 + H2O + Phosphoenolpyruvate -> H+ + Oxaloacetate + Phosphate in the cytosol. Phosphoenolpyruvate carboxylase (EC 4.1.1.31), encoded by NP_358568.1.

Genes: NP_358585.1, NP_358982.1, NP_358568.1